Cardiolipin Biosynthesis CL(16:0/22:6(4Z,7Z,10Z,13Z,16Z,19Z)/22:5(4Z,7Z,10Z,13Z,16Z)/22:6(4Z,7Z,10Z,13Z,16Z,19Z)) (SMP0092945, PW093966)

Organism: Rattus norvegicus
Category: Metabolic

Description:
Cardiolipin (CL) is an important component of the inner mitochondrial membrane where it constitutes about 20% of the total lipid composition. It is essential for the optimal function of numerous enzymes that are involved in mitochondrial energy metabolism (Wikipedia). Cardiolipin biosynthesis occurs mainly in the mitochondria, but there also exists an alternative synthesis route for CDP-diacylglycerol that takes place in the endoplasmic reticulum. This second route may supplement this pathway. All membrane-localized enzymes are coloured dark green in the image. First, dihydroxyacetone phosphate (or glycerone phosphate) from glycolysis is used by the cytosolic enzyme glycerol-3-phosphate dehydrogenase [NAD(+)] to synthesize sn-glycerol 3-phosphate. Second, the mitochondrial outer membrane enzyme glycerol-3-phosphate acyltransferase esterifies an acyl-group to the sn-1 position of sn-glycerol 3-phosphate to form 1-acyl-sn-glycerol 3-phosphate (lysophosphatidic acid or LPA). Third, the enzyme 1-acyl-sn-glycerol-3-phosphate acyltransferase converts LPA into phosphatidic acid (PA or 1,2-diacyl-sn-glycerol 3-phosphate) by esterifying an acyl-group to the sn-2 position of the glycerol backbone. PA is then transferred to the inner mitochondrial membrane to continue cardiolipin synthesis. Fourth, magnesium-dependent phosphatidate cytidylyltransferase catalyzes the conversion of PA into CDP-diacylglycerol. Fifth, CDP-diacylglycerol--glycerol-3-phosphate 3-phosphatidyltransferase synthesizes phosphatidylglycerophosphate (PGP). Sixth, phosphatidylglycerophosphatase and protein-tyrosine phosphatase dephosphorylates PGP to form phosphatidylglycerol (PG). Last, cardiolipin synthase catalyzes the synthesis of cardiolipin by transferring a phosphatidyl group from a second CDP-diacylglycerol to PG. It requires a divalent metal cation cofactor.

Reactions and transport:
1. NADH + Dihydroxyacetone phosphate + Hydrogen Ion => NAD + Glycerol 3-phosphate; enzyme: Glycerol-3-phosphate dehydrogenase [NAD(+)], cytoplasmic (Gpd1l)
2. Palmityl-CoA + Glycerol 3-phosphate => Coenzyme A + LPA(16:0/0:0); enzyme: Glycerol-3-phosphate acyltransferase 2, mitochondrial (Gpat2)
3. Docosahexaenoyl-CoA + LPA(16:0/0:0) => Coenzyme A + PA(16:0/22:6(4Z,7Z,10Z,13Z,16Z,19Z)); enzyme: 1-acylglycerol-3-phosphate O-acyltransferase 1
4. Transport: PA(16:0/22:6(4Z,7Z,10Z,13Z,16Z,19Z)) [Mitochondrial Outer Membrane] => PA(16:0/22:6(4Z,7Z,10Z,13Z,16Z,19Z)) [Mitochondrial Inner Membrane]
5. Cytidine triphosphate + PA(16:0/22:6(4Z,7Z,10Z,13Z,16Z,19Z)) => CDP-DG(16:0/22:6(4Z,7Z,10Z,13Z,16Z,19Z)) + Pyrophosphate; enzyme: Phosphatidate cytidylyltransferase (Cds2); EC 2.7.7.41
6. CDP-DG(16:0/22:6(4Z,7Z,10Z,13Z,16Z,19Z)) + Glycerol 3-phosphate => Cytidine monophosphate + PGP(16:0/22:6(4Z,7Z,10Z,13Z,16Z,19Z)); enzyme: CDP-diacylglycerol--glycerol-3-phosphate 3-phosphatidyltransferase (Pgs1); EC 2.7.8.5
7. Water + PGP(16:0/22:6(4Z,7Z,10Z,13Z,16Z,19Z)) => PG(16:0/22:6(4Z,7Z,10Z,13Z,16Z,19Z)) + Phosphate; enzyme: Phosphatidylglycerophosphatase and protein-tyrosine phosphatase 1 (Ptpmt1)
8. PG(16:0/22:6(4Z,7Z,10Z,13Z,16Z,19Z)) + CDP-DG(22:5(4Z,7Z,10Z,13Z,16Z)/22:6(4Z,7Z,10Z,13Z,16Z,19Z)) => Cytidine monophosphate + CL(16:0/22:6(4Z,7Z,10Z,13Z,16Z,19Z)/22:5(4Z,7Z,10Z,13Z,16Z)/22:6(4Z,7Z,10Z,13Z,16Z,19Z)); enzyme: Cardiolipin synthase (CMP-forming) (Crls1)

Linked pathways:
Glycolysis via Dihydroxyacetone phosphate

Proteins:
Phosphatidate cytidylyltransferase (Cds2, G3V8W2); Phosphatidylglycerophosphatase and protein-tyrosine phosphatase 1 (Ptpmt1, G3V7B6); CDP-diacylglycerol--glycerol-3-phosphate 3-phosphatidyltransferase (Pgs1, D4A5W8); Cardiolipin synthase (CMP-forming) (Crls1, Q5U2V5); Glycerol-3-phosphate dehydrogenase [NAD(+)] (Gpd1l, D3ZAP9); Glycerol-3-phosphate acyltransferase 2, mitochondrial (Gpat2, D3ZI76); 1-acylglycerol-3-phosphate O-acyltransferase 1

Metabolites:
CDP-DG(16:0/22:6(4Z,7Z,10Z,13Z,16Z,19Z)); CDP-DG(22:5(4Z,7Z,10Z,13Z,16Z)/22:6(4Z,7Z,10Z,13Z,16Z,19Z)); CL(16:0/22:6(4Z,7Z,10Z,13Z,16Z,19Z)/22:5(4Z,7Z,10Z,13Z,16Z)/22:6(4Z,7Z,10Z,13Z,16Z,19Z)); Coenzyme A; Cytidine monophosphate; Cytidine triphosphate; Dihydroxyacetone phosphate; Docosahexaenoyl-CoA; Glycerol 3-phosphate; Hydrogen Ion; LPA(16:0/0:0); NAD; NADH; PA(16:0/22:6(4Z,7Z,10Z,13Z,16Z,19Z)); PG(16:0/22:6(4Z,7Z,10Z,13Z,16Z,19Z)); PGP(16:0/22:6(4Z,7Z,10Z,13Z,16Z,19Z)); Palmityl-CoA; Phosphate; Pyrophosphate; Water